Cardiolipin Biosynthesis CL(8:0/8:0/i-14:0/i-24:0) (SMP0346473)

Organism: Homo sapiens
Category: Metabolite Pathway / Metabolic

Summary:
Cardiolipin (CL) is an important component of the inner mitochondrial membrane where it constitutes about 20% of the total lipid composition. It is essential for the optimal function of numerous enzymes that are involved in mitochondrial energy metabolism (Wikipedia). Cardiolipin biosynthesis occurs mainly in the mitochondria, but there also exists an alternative synthesis route for CDP-diacylglycerol that takes place in the endoplasmic reticulum. This second route may supplement this pathway. All membrane-localized enzymes are coloured dark green in the image. First, dihydroxyacetone phosphate (or glycerone phosphate) from glycolysis is used by the cytosolic enzyme glycerol-3-phosphate dehydrogenase [NAD(+)] to synthesize sn-glycerol 3-phosphate. Second, the mitochondrial outer membrane enzyme glycerol-3-phosphate acyltransferase esterifies an acyl-group to the sn-1 position of sn-glycerol 3-phosphate to form 1-acyl-sn-glycerol 3-phosphate (lysophosphatidic acid or LPA). Third, the enzyme 1-acyl-sn-glycerol-3-phosphate acyltransferase converts LPA into phosphatidic acid (PA or 1,2-diacyl-sn-glycerol 3-phosphate) by esterifying an acyl-group to the sn-2 position of the glycerol backbone. PA is then transferred to the inner mitochondrial membrane to continue cardiolipin synthesis. Fourth, magnesium-dependent phosphatidate cytidylyltransferase catalyzes the conversion of PA into CDP-diacylglycerol. Fifth, CDP-diacylglycerol--glycerol-3-phosphate 3-phosphatidyltransferase synthesizes phosphatidylglycerophosphate (PGP). Sixth, phosphatidylglycerophosphatase and protein-tyrosine phosphatase dephosphorylates PGP to form phosphatidylglycerol (PG). Last, cardiolipin synthase catalyzes the synthesis of cardiolipin by transferring a phosphatidyl group from a second CDP-diacylglycerol to PG. It requires a divalent metal cation cofactor.

Proteins:
Glycerol-3-phosphate dehydrogenase [NAD(+)], cytoplasmic (GPD1, P21695); 1-Acyl-sn-glycerol-3-phosphate acyltransferase epsilon (AGPAT5, Q9NUQ2); Phosphatidate cytidylyltransferase 2 (CDS2, O95674); CDP-diacylglycerol--glycerol-3-phosphate 3-phosphatidyltransferase, mitochondrial (PGS1, Q32NB8); Phosphatidylglycerophosphatase and protein-tyrosine phosphatase 1 (PTPMT1, Q8WUK0); Cardiolipin synthase (CRLS1, Q9UJA2); Glycerol-3-phosphate acyltransferase

Genes in the diagram:
GPAM

Metabolites:
CDP-DG(i-14:0/i-24:0); Coenzyme A; Cytidine monophosphate; Cytidine triphosphate; Dihydroxyacetone phosphate; Glycerol 3-phosphate; Hydrogen Ion; LysoPA(8:0/0:0); NAD; NADH; Octanoyl-CoA; PA(8:0/8:0); PG(16:0/16:0); Phosphate; Pyrophosphate; Water

Reactions among these elements:
1. Dihydroxyacetone phosphate + NADH => Glycerol 3-phosphate + NAD; catalyst: Glycerol-3-phosphate dehydrogenase [NAD(+)], cytoplasmic (GPD1)
2. Octanoyl-CoA + Glycerol 3-phosphate => Coenzyme A + LysoPA(8:0/0:0); catalyst: Glycerol-3-phosphate acyltransferase (GPAM)
3. LysoPA(8:0/0:0) + Octanoyl-CoA => Coenzyme A + PA(8:0/8:0); catalyst: 1-Acyl-sn-glycerol-3-phosphate acyltransferase epsilon

References:
PMID 16678169, PMID 21173190, PMID 22409430, PMID 18238778, PMID 16460752, PMID 24549054, PMID 7772607, PMID 14702039, PMID 17974005